Transport [c, ce] in Saccharomyces cerevisiae S288C
Subsystem of The Consensus Genome-Scale Metabolic Model of Yeast (hongzhonglu/digital_cell_course), a genome-scale metabolic model of Saccharomyces cerevisiae S288C. It holds 30 reactions and 5 genes.

reaction | equation | compartment | EC | gene rule | PMID
(1->3)-beta-D-glucan transport | (1->3)-beta-D-glucan [cell envelope] ⇌ (1->3)-beta-D-glucan [cytoplasm] | several | - | - | -
choline transport | choline [cell envelope] ⇌ choline [cytoplasm] | several | - | HNM1 or PNS1 | -
ATP transport, cytoplasm-cell envelope | ATP [cytoplasm] ⇌ ATP [cell envelope] | several | - | - | -
ADP transport, cytoplasm-cell envelope | ADP [cytoplasm] ⇌ ADP [cell envelope] | several | - | - | -
H+ transport, cytoplasm-cell envelope | H+ [cytoplasm] ⇌ H+ [cell envelope] | several | - | - | -
phosphate transport, cytoplasm-cell envelope | phosphate [cytoplasm] ⇌ phosphate [cell envelope] | several | - | PHO87 or PHO90 or PHO84 | -
palmitate transport, cell envelope-cytoplasm | palmitate [cell envelope] ⇌ palmitate [cytoplasm] | several | - | - | -
palmitoleate transport, cell envelope-cytoplasm | palmitoleate [cell envelope] ⇌ palmitoleate [cytoplasm] | several | - | - | -
stearate transport, cell envelope-cytoplasm | stearate [cell envelope] ⇌ stearate [cytoplasm] | several | - | - | -
oleate transport, cell envelope-cytoplasm | oleate [cell envelope] ⇌ oleate [cytoplasm] | several | - | - | -
icosanoyl-CoA transport, cell envelope-cytoplasm | icosanoyl-CoA [cell envelope] ⇌ icosanoyl-CoA [cytoplasm] | several | - | - | -
docosanoyl-CoA transport, cell envelope-cytoplasm | docosanoyl-CoA [cell envelope] ⇌ docosanoyl-CoA [cytoplasm] | several | - | - | -
tetracosanoyl-CoA transport, cell envelope-cytoplasm | tetracosanoyl-CoA [cell envelope] ⇌ tetracosanoyl-CoA [cytoplasm] | several | - | - | -
hexacosanoyl-CoA transport, cell envelope-cytoplasm | hexacosanoyl-CoA [cell envelope] ⇌ hexacosanoyl-CoA [cytoplasm] | several | - | - | -
1-phosphatidyl-1D-myo-inositol 4,5-bisphosphate (1-16:0, 2-16:1) transport, cell envelope-cytoplasm | 1-phosphatidyl-1D-myo-inositol 4,5-bisphosphate (1-16:0, 2-16:1) [cell envelope] ⇌ 1-phosphatidyl-1D-myo-inositol 4,5-bisphosphate (1-16:0, 2-16:1) [cytoplasm] | several | - | - | -
1-phosphatidyl-1D-myo-inositol 4,5-bisphosphate (1-16:1, 2-16:1) transport, cell envelope-cytoplasm | 1-phosphatidyl-1D-myo-inositol 4,5-bisphosphate (1-16:1, 2-16:1) [cell envelope] ⇌ 1-phosphatidyl-1D-myo-inositol 4,5-bisphosphate (1-16:1, 2-16:1) [cytoplasm] | several | - | - | -
1-phosphatidyl-1D-myo-inositol 4,5-bisphosphate (1-18:0, 2-16:1) transport, cell envelope-cytoplasm | 1-phosphatidyl-1D-myo-inositol 4,5-bisphosphate (1-18:0, 2-16:1) [cell envelope] ⇌ 1-phosphatidyl-1D-myo-inositol 4,5-bisphosphate (1-18:0, 2-16:1) [cytoplasm] | several | - | - | -
1-phosphatidyl-1D-myo-inositol 4,5-bisphosphate (1-18:1, 2-16:1) transport, cell envelope-cytoplasm | 1-phosphatidyl-1D-myo-inositol 4,5-bisphosphate (1-18:1, 2-16:1) [cell envelope] ⇌ 1-phosphatidyl-1D-myo-inositol 4,5-bisphosphate (1-18:1, 2-16:1) [cytoplasm] | several | - | - | -
1-phosphatidyl-1D-myo-inositol 4,5-bisphosphate (1-16:0, 2-18:1) transport, cell envelope-cytoplasm | 1-phosphatidyl-1D-myo-inositol 4,5-bisphosphate (1-16:0, 2-18:1) [cell envelope] ⇌ 1-phosphatidyl-1D-myo-inositol 4,5-bisphosphate (1-16:0, 2-18:1) [cytoplasm] | several | - | - | -
1-phosphatidyl-1D-myo-inositol 4,5-bisphosphate (1-16:1, 2-18:1) transport, cell envelope-cytoplasm | 1-phosphatidyl-1D-myo-inositol 4,5-bisphosphate (1-16:1, 2-18:1) [cell envelope] ⇌ 1-phosphatidyl-1D-myo-inositol 4,5-bisphosphate (1-16:1, 2-18:1) [cytoplasm] | several | - | - | -
1-phosphatidyl-1D-myo-inositol 4,5-bisphosphate (1-18:0, 2-18:1) transport, cell envelope-cytoplasm | 1-phosphatidyl-1D-myo-inositol 4,5-bisphosphate (1-18:0, 2-18:1) [cell envelope] ⇌ 1-phosphatidyl-1D-myo-inositol 4,5-bisphosphate (1-18:0, 2-18:1) [cytoplasm] | several | - | - | -
1-phosphatidyl-1D-myo-inositol 4,5-bisphosphate (1-18:1, 2-18:1) transport, cell envelope-cytoplasm | 1-phosphatidyl-1D-myo-inositol 4,5-bisphosphate (1-18:1, 2-18:1) [cell envelope] ⇌ 1-phosphatidyl-1D-myo-inositol 4,5-bisphosphate (1-18:1, 2-18:1) [cytoplasm] | several | - | - | -
1-phosphatidyl-1D-myo-inositol 4-phosphate (1-16:0, 2-16:1) transport, cell envelope-cytoplasm | 1-phosphatidyl-1D-myo-inositol 4-phosphate (1-16:0, 2-16:1) [cell envelope] ⇌ 1-phosphatidyl-1D-myo-inositol 4-phosphate (1-16:0, 2-16:1) [cytoplasm] | several | - | - | -
1-phosphatidyl-1D-myo-inositol 4-phosphate (1-16:1, 2-16:1) transport, cell envelope-cytoplasm | 1-phosphatidyl-1D-myo-inositol 4-phosphate (1-16:1, 2-16:1) [cell envelope] ⇌ 1-phosphatidyl-1D-myo-inositol 4-phosphate (1-16:1, 2-16:1) [cytoplasm] | several | - | - | -
1-phosphatidyl-1D-myo-inositol 4-phosphate (1-18:0, 2-16:1) transport, cell envelope-cytoplasm | 1-phosphatidyl-1D-myo-inositol 4-phosphate (1-18:0, 2-16:1) [cell envelope] ⇌ 1-phosphatidyl-1D-myo-inositol 4-phosphate (1-18:0, 2-16:1) [cytoplasm] | several | - | - | -
1-phosphatidyl-1D-myo-inositol 4-phosphate (1-18:1, 2-16:1) transport, cell envelope-cytoplasm | 1-phosphatidyl-1D-myo-inositol 4-phosphate (1-18:1, 2-16:1) [cell envelope] ⇌ 1-phosphatidyl-1D-myo-inositol 4-phosphate (1-18:1, 2-16:1) [cytoplasm] | several | - | - | -
1-phosphatidyl-1D-myo-inositol 4-phosphate (1-16:0, 2-18:1) transport, cell envelope-cytoplasm | 1-phosphatidyl-1D-myo-inositol 4-phosphate (1-16:0, 2-18:1) [cell envelope] ⇌ 1-phosphatidyl-1D-myo-inositol 4-phosphate (1-16:0, 2-18:1) [cytoplasm] | several | - | - | -
1-phosphatidyl-1D-myo-inositol 4-phosphate (1-16:1, 2-18:1) transport, cell envelope-cytoplasm | 1-phosphatidyl-1D-myo-inositol 4-phosphate (1-16:1, 2-18:1) [cell envelope] ⇌ 1-phosphatidyl-1D-myo-inositol 4-phosphate (1-16:1, 2-18:1) [cytoplasm] | several | - | - | -
1-phosphatidyl-1D-myo-inositol 4-phosphate (1-18:0, 2-18:1) transport, cell envelope-cytoplasm | 1-phosphatidyl-1D-myo-inositol 4-phosphate (1-18:0, 2-18:1) [cell envelope] ⇌ 1-phosphatidyl-1D-myo-inositol 4-phosphate (1-18:0, 2-18:1) [cytoplasm] | several | - | - | -
1-phosphatidyl-1D-myo-inositol 4-phosphate (1-18:1, 2-18:1) transport, cell envelope-cytoplasm | 1-phosphatidyl-1D-myo-inositol 4-phosphate (1-18:1, 2-18:1) [cell envelope] ⇌ 1-phosphatidyl-1D-myo-inositol 4-phosphate (1-18:1, 2-18:1) [cytoplasm] | several | - | - | -